AGORA 1.03 Citrobacter youngae ATCC 29220: Purine synthesis
Organism: Citrobacter youngae ATCC 29220
13 reactions and 13 genes.

reaction | equation | compartment | EC | gene rule | PMID
adenylsuccinate lyase | N6-(1,2-Dicarboxyethyl)-AMP ⇌ AMP + Fumarate | cytosol | 4.3.2.2 | 500640.5.peg.1213 or 500640.5.peg.4099 | -
adenylosuccinate lyase | (S)-2-[5-Amino-1-(5-phospho-D-ribosyl)imidazole-4-carboxamido]succinate ⇌ 5-Amino-1-(5-Phospho-D-ribosyl)imidazole-4-carboxamide + Fumarate | cytosol | 4.3.2.2 | 500640.5.peg.1213 or 500640.5.peg.4099 | -
Phosphoribosylaminoimidazolecarboxamide Formyltransferase | 10-Formyltetrahydrofolate + 5-Amino-1-(5-Phospho-D-ribosyl)imidazole-4-carboxamide ⇌ 5-Formamido-1-(5-phospho-D-ribosyl)imidazole-4-carboxamide + 5,6,7,8-Tetrahydrofolate | cytosol | 2.1.2.3 | 500640.5.peg.3547 | -
IMP Cyclohydrolase | H2O + IMP ⇌ 5-Formamido-1-(5-phospho-D-ribosyl)imidazole-4-carboxamide | cytosol | 2.1.2.3, 3.5.4.10 | 500640.5.peg.3547 | -
Glutamine Phosphoribosyldiphosphate Amidotransferase | L-glutamine + H2O + 5-Phospho-alpha-D-ribose 1-diphosphate → L-glutamate(1-) + Diphosphate + 5-Phospho-beta-D-ribosylamine | cytosol | 2.4.2.14 | 500640.5.peg.2456 | -
phosphoribosylglycinamide synthetase | ATP + Glycine + 5-Phospho-beta-D-ribosylamine → ADP + N1-(5-Phospho-D-ribosyl)glycinamide + H+ + phosphate | cytosol | - | 500640.5.peg.3546 | -
phosphoribosylglycinamide formyltransferase, irreversible | 10-Formyltetrahydrofolate + N1-(5-Phospho-D-ribosyl)glycinamide → N2-Formyl-N1-(5-phospho-D-ribosyl)glycinamide + H+ + 5,6,7,8-Tetrahydrofolate | cytosol | - | 500640.5.peg.1954 or 500640.5.peg.2745 | -
Phosphoribosylformylglycinamidine Synthase | ATP + N2-Formyl-N1-(5-phospho-D-ribosyl)glycinamide + L-glutamine + H2O → ADP + 2-(Formamido)-N1-(5-phospho-D-ribosyl)acetamidine + L-glutamate(1-) + H+ + phosphate | cytosol | 6.3.5.3 | 500640.5.peg.2819 | -
phosphoribosylaminoimidazole synthase | ATP + 2-(Formamido)-N1-(5-phospho-D-ribosyl)acetamidine → ADP + 5-amino-1-(5-phospho-D-ribosyl)imidazole + 2 H+ + phosphate | cytosol | 6.3.3.1 | 500640.5.peg.2744 | -
Phosphoribosylaminoimidazole carboxylase | 5-amino-1-(5-phospho-D-ribosyl)imidazole + ATP + Bicarbonate → 5-amino-1-(5-phospho-D-ribosyl)imidazole-4-carboxylate + ADP + H+ + phosphate | cytosol | - | 500640.5.peg.3038 and 500640.5.peg.3039 | -
phosphoribosylaminoimidazolesuccinocarboxamide synthase | 5-amino-1-(5-phospho-D-ribosyl)imidazole-4-carboxylate + L-aspartate(1-) + ATP → (S)-2-[5-Amino-1-(5-phospho-D-ribosyl)imidazole-4-carboxamido]succinate + ADP + H+ + phosphate | cytosol | 6.3.2.6 | 500640.5.peg.2729 | -
GAR transformylase-T | ATP + Formate + N1-(5-Phospho-D-ribosyl)glycinamide → ADP + N2-Formyl-N1-(5-phospho-D-ribosyl)glycinamide + H+ + phosphate | cytosol | 2.1.2, 2.1.2.- | 500640.5.peg.1954 | -
Insosine Kinase | ATP + Inosine → ADP + H+ + IMP | cytosol | 2.7.1.73 | 500640.5.peg.3014 | -

Genes: 500640.5.peg.1213, 500640.5.peg.4099, 500640.5.peg.3547, 500640.5.peg.3038, 500640.5.peg.3039, 500640.5.peg.1954, 500640.5.peg.2745, 500640.5.peg.2456, 500640.5.peg.3014, 500640.5.peg.3546, 500640.5.peg.2744, 500640.5.peg.2729, 500640.5.peg.2819